Biosynthesis of secondary metabolites - Peribacillus sp. JNUCC41 (part 2 of 3)
KEGG pathway perj01110
Organism: Peribacillus sp. JNUCC41 (Prokaryotes > Bacteria > Bacilli > Peribacillus)
The steps and any description are KEGG's general ones. This genome's genes are matched to them by orthology.
Only part of this genome's gene assignments is listed here.

[Heme biosynthesis, plants and bacteria, glutamate => heme (module M00121, partly present)]
(10) Protoporphyrin <=> Heme. Protoporphyrin + Fe2+ <=> Heme + 2 H+ (R00310, EC 4.98.1.1). Catalysed by protoporphyrin/coproporphyrin ferrochelatase: hemH (JNUCC41_14710).

[Ornithine-ammonia cycle (module M00978, partly present)]
(1) Ammonia <=> L-Glutamine. ATP + L-Glutamate + Ammonia <=> ADP + Orthophosphate + L-Glutamine (R00253, EC 6.3.1.2). Catalysed by glutamine synthetase: glnA (JNUCC41_17615).
(2) L-Glutamine <=> Carbamoyl phosphate. 2 ATP + L-Glutamine + HCO3- + H2O <=> 2 ADP + Orthophosphate + L-Glutamate + Carbamoyl phosphate (R00575, EC 6.3.5.5). Catalysed by carbamoyl-phosphate synthase large subunit: JNUCC41_14990, carB (JNUCC41_16655); carbamoyl-phosphate synthase small subunit: JNUCC41_14985, carA (JNUCC41_16650).
(3) Carbamoyl phosphate <=> L-Citrulline. Carbamoyl phosphate + L-Ornithine <=> Orthophosphate + L-Citrulline (R01398, EC 2.1.3.3). Catalysed by ornithine carbamoyltransferase: argF (JNUCC41_14995).
(4) L-Citrulline <=> N-(L-Arginino)succinate. ATP + L-Citrulline + L-Aspartate <=> AMP + Diphosphate + N-(L-Arginino)succinate (R01954, EC 6.3.4.5). Catalysed by argininosuccinate synthase: JNUCC41_01485.
(5) N-(L-Arginino)succinate <=> L-Arginine. N-(L-Arginino)succinate <=> Fumarate + L-Arginine (R01086, EC 4.3.2.1). Catalysed by argininosuccinate lyase: argH (JNUCC41_01480), argH (JNUCC41_03650), argH (JNUCC41_12165).
(6) L-Arginine <=> CO2 + Ammonia. Reaction R13308.

[Phenylalanine biosynthesis, chorismate => phenylpyruvate => phenylalanine (module M00024, partly present)]
(1) Chorismate <=> Prephenate (R01715, EC 5.4.99.5). Catalysed by chorismate mutase: aroH (JNUCC41_25025); chorismate mutase: JNUCC41_00745; 3-deoxy-7-phosphoheptulonate synthase / chorismate mutase: JNUCC41_01670.
(2) Prephenate <=> Phenylpyruvate. Prephenate <=> Phenylpyruvate + H2O + CO2 (R01373, EC 4.2.1.51, 4.2.1.91). Catalysed by cyclohexadienyl dehydratase: JNUCC41_05245; prephenate dehydratase: pheA (JNUCC41_00740).
(3) Phenylpyruvate <=> L-Phenylalanine. L-Phenylalanine + 2-Oxoglutarate <=> Phenylpyruvate + L-Glutamate (R00694, EC 2.6.1.1, 2.6.1.9). Catalysed by aspartate aminotransferase: JNUCC41_24890; histidinol-phosphate aminotransferase: JNUCC41_14335, JNUCC41_25020.

[Trehalose biosynthesis, D-glucose-1P => trehalose (module M00565, partly present)]
(1) D-Glucose 1-phosphate <=> ADP-glucose. ATP + D-Glucose 1-phosphate <=> Diphosphate + ADP-glucose (R00948, EC 2.7.7.27). Catalysed by glucose-1-phosphate adenylyltransferase: glgD (JNUCC41_22480), JNUCC41_22485.
(2) ADP-glucose <=> Amylose. ADP-glucose + Amylose <=> ADP + Amylose (R02421, EC 2.4.1.21). Catalysed by starch synthase: glgA (JNUCC41_22475).
(3) Amylose <=> Starch (R02110, EC 2.4.1.18). Catalysed by 1,4-alpha-glucan branching enzyme: glgB (JNUCC41_22490).
(4) Starch <=> Maltodextrin. Reaction R11261.
(5) Maltodextrin <=> 1-alpha-D-[(1->4)-alpha-D-Glucosyl](n-1)-alpha-D-glucopyranoside. Reaction R01824.
(6) 1-alpha-D-[(1->4)-alpha-D-Glucosyl](n-1)-alpha-D-glucopyranoside <=> alpha,alpha-Trehalose. Reaction R11256.

[Further reactions]
  3-Oxo-OPC8-CoA <=> OPC6-CoA. OPC6-CoA + Acetyl-CoA <=> CoA + 3-Oxo-OPC8-CoA (R07891, EC 2.3.1.16). Catalysed by acetyl-CoA acyltransferase: JNUCC41_07040, JNUCC41_12615.
  3-Oxo-OPC6-CoA <=> OPC4-CoA. OPC4-CoA + Acetyl-CoA <=> CoA + 3-Oxo-OPC6-CoA (R07895, EC 2.3.1.16). Catalysed by acetyl-CoA acyltransferase: JNUCC41_07040, JNUCC41_12615.
  3-Oxo-OPC4-CoA <=> (+)-7-Isojasmonic acid CoA. (+)-7-Isojasmonic acid CoA + Acetyl-CoA <=> CoA + 3-Oxo-OPC4-CoA (R07899, EC 2.3.1.16). Catalysed by acetyl-CoA acyltransferase: JNUCC41_07040, JNUCC41_12615.
  Acetyl-CoA <=> Acetoacetyl-CoA. 2 Acetyl-CoA <=> CoA + Acetoacetyl-CoA (R00238, EC 2.3.1.16, 2.3.1.9). Catalysed by acetyl-CoA C-acetyltransferase: JNUCC41_02395, JNUCC41_03060, JNUCC41_08225, JNUCC41_19210, JNUCC41_19220; acetyl-CoA acyltransferase: JNUCC41_07040, JNUCC41_12615.
  Isochorismate <=> 2-Succinyl-5-enolpyruvyl-6-hydroxy-3-cyclohexene-1-carboxylate. Isochorismate + 2-Oxoglutarate <=> 2-Succinyl-5-enolpyruvyl-6-hydroxy-3-cyclohexene-1-carboxylate + CO2 (R08165, EC 2.2.1.9). Catalysed by 2-succinyl-5-enolpyruvyl-6-hydroxy-3-cyclohexene-1-carboxylate synthase: menD (JNUCC41_06085).
  2-Succinyl-5-enolpyruvyl-6-hydroxy-3-cyclohexene-1-carboxylate <=> (1R,6R)-6-Hydroxy-2-succinylcyclohexa-2,4-diene-1-carboxylate. 2-Succinyl-5-enolpyruvyl-6-hydroxy-3-cyclohexene-1-carboxylate <=> (1R,6R)-6-Hydroxy-2-succinylcyclohexa-2,4-diene-1-carboxylate + Pyruvate (R08166, EC 4.2.99.20). Catalysed by 2-succinyl-6-hydroxy-2,4-cyclohexadiene-1-carboxylate synthase: menH (JNUCC41_06080).
  (1R,6R)-6-Hydroxy-2-succinylcyclohexa-2,4-diene-1-carboxylate <=> 2-Succinylbenzoate. 2-Succinylbenzoate + H2O <=> (1R,6R)-6-Hydroxy-2-succinylcyclohexa-2,4-diene-1-carboxylate (R04031, EC 4.2.1.113). Catalysed by o-succinylbenzoate synthase: menC (JNUCC41_06065), menC (JNUCC41_13740), menC (JNUCC41_19365).
  2-Succinylbenzoyl-CoA <=> 1,4-Dihydroxy-2-naphthoyl-CoA. 2-Succinylbenzoyl-CoA <=> 1,4-Dihydroxy-2-naphthoyl-CoA + H2O (R07263, EC 4.1.3.36). Catalysed by naphthoate synthase: menB (JNUCC41_06075), menB (JNUCC41_20360).
  Glycolate + Oxygen <=> Glyoxylate + Hydrogen peroxide (R00475, EC 1.1.3.15). Catalysed by glycolate dehydrogenase FAD-linked subunit: glcD (JNUCC41_01200), JNUCC41_21905, JNUCC41_23570; glycolate dehydrogenase iron-sulfur subunit: JNUCC41_01195, JNUCC41_21900, JNUCC41_23565.
  Hydrogen peroxide <=> Oxygen. 2 Hydrogen peroxide <=> Oxygen + 2 H2O (R00009, EC 1.11.1.6). Catalysed by catalase: JNUCC41_06490, JNUCC41_07520, JNUCC41_08760, JNUCC41_14355.
  Glyoxylate + L-Glutamate <=> 2-Oxoglutarate + Glycine. Glycine + 2-Oxoglutarate <=> Glyoxylate + L-Glutamate (R00372, EC 2.6.1.-). Catalysed by 2-aminoadipate transaminase: JNUCC41_06250, JNUCC41_19305.
  Glycine <=> L-Serine. 5,10-Methylenetetrahydrofolate + Glycine + H2O <=> Tetrahydrofolate + L-Serine (R00945, EC 2.1.2.1). Catalysed by glycine hydroxymethyltransferase: JNUCC41_08090, JNUCC41_21675.
  Hydroxypyruvate <=> D-Glycerate. D-Glycerate + NAD+ <=> Hydroxypyruvate + NADH + H+ (R01388, EC 1.1.1.26, 1.1.1.81). Catalysed by glyoxylate reductase: JNUCC41_15440; glyoxylate/hydroxypyruvate/2-ketogluconate reductase: JNUCC41_03480, JNUCC41_19565.
  Hydroxypyruvate <=> D-Glycerate. D-Glycerate + NADP+ <=> Hydroxypyruvate + NADPH + H+ (R01392, EC 1.1.1.79, 1.1.1.81). Catalysed by glyoxylate/hydroxypyruvate/2-ketogluconate reductase: JNUCC41_03480, JNUCC41_19565.
  Glycine <=> Ammonia. Glycine + Tetrahydrofolate + NAD+ <=> 5,10-Methylenetetrahydrofolate + Ammonia + CO2 + NADH + H+ (R01221, EC 1.4.1.27). Catalysed by glycine cleavage system P protein (glycine dehydrogenase) subunit 1: gcvPA (JNUCC41_21690), gcvPA (JNUCC41_25885); glycine cleavage system P protein (glycine dehydrogenase) subunit 2: gcvPB (JNUCC41_21695), gcvPB (JNUCC41_25880); dihydrolipoyl dehydrogenase: lpdA (JNUCC41_14325), lpdA (JNUCC41_16185), lpdA (JNUCC41_21710), lpdA (JNUCC41_21780), lpdA (JNUCC41_25680); glycine cleavage system T protein (aminomethyltransferase): gcvT (JNUCC41_21680), gcvT (JNUCC41_25890); glycine cleavage system H protein: gcvH (JNUCC41_07025), gcvH (JNUCC41_21685).
  Indoleglycerol phosphate <=> Indole. Indoleglycerol phosphate <=> Indole + D-Glyceraldehyde 3-phosphate (R02340, EC 4.2.1.20). Catalysed by tryptophan synthase alpha chain: JNUCC41_16250; tryptophan synthase beta chain: trpB.
  L-Methionine <=> S-Adenosyl-L-methionine. Orthophosphate + Diphosphate + S-Adenosyl-L-methionine <=> ATP + L-Methionine + H2O (R00177, EC 2.5.1.6). Catalysed by S-adenosylmethionine synthetase: JNUCC41_05935.
  Fe-coproporphyrin III <=> Heme. Fe-coproporphyrin III + 2 Hydrogen peroxide <=> Heme + 2 CO2 + 4 H2O (R11522, EC 1.3.98.5). Catalysed by hydrogen peroxide-dependent heme synthase: JNUCC41_08315.
  L-Arogenate <=> L-Phenylalanine. L-Arogenate <=> L-Phenylalanine + H2O + CO2 (R00691, EC 4.2.1.51, 4.2.1.91). Catalysed by cyclohexadienyl dehydratase: JNUCC41_05245; prephenate dehydratase: pheA.
  trans,trans-Farnesyl diphosphate <=> di-trans,poly-cis-Undecaprenyl diphosphate. trans,trans-Farnesyl diphosphate + 8 Isopentenyl diphosphate <=> di-trans,poly-cis-Undecaprenyl diphosphate + 8 Diphosphate (R06447, EC 2.5.1.31). Catalysed by undecaprenyl diphosphate synthase: JNUCC41_17150.
  trans,trans-Farnesyl diphosphate <=> all-trans-Heptaprenyl diphosphate. trans,trans-Farnesyl diphosphate + 4 Isopentenyl diphosphate <=> all-trans-Heptaprenyl diphosphate + 4 Diphosphate (R09247, EC 2.5.1.30). Catalysed by heptaprenyl diphosphate synthase component 1: JNUCC41_25060; heptaprenyl diphosphate synthase component 2: hepT (JNUCC41_25050).
  Acyl-carrier protein + Malonyl-CoA <=> Malonyl-[acyl-carrier protein]. Malonyl-CoA + Acyl-carrier protein <=> CoA + Malonyl-[acyl-carrier protein] (R01626, EC 2.3.1.39). Catalysed by [acyl-carrier-protein] S-malonyltransferase: fabD (JNUCC41_16810).
  Acetyl-CoA <=> Malonyl-CoA. ATP + Acetyl-CoA + HCO3- <=> ADP + Orthophosphate + Malonyl-CoA (R00742, EC 6.4.1.2). Catalysed by acetyl-CoA carboxylase, biotin carboxylase subunit: JNUCC41_13245, JNUCC41_20880, accC (JNUCC41_25770); acetyl-CoA carboxylase carboxyl transferase subunit alpha: accA (JNUCC41_01410), JNUCC41_10870; acetyl-CoA carboxylase carboxyl transferase subunit beta: JNUCC41_01415, JNUCC41_10875; acetyl-CoA carboxylase biotin carboxyl carrier protein: JNUCC41_13240, JNUCC41_20885, accB (JNUCC41_25775).
  Acetaldehyde <=> Acetate. Acetaldehyde + NAD+ + H2O <=> Acetate + NADH + H+ (R00710, EC 1.2.1.3). Catalysed by aldehyde dehydrogenase (NAD+): JNUCC41_13525, JNUCC41_14060, JNUCC41_15595, JNUCC41_22885.
  Acetate <=> Acetyl-CoA. ATP + Acetate + CoA <=> AMP + Diphosphate + Acetyl-CoA (R00235, EC 6.2.1.1). Catalysed by acetyl-CoA synthetase: JNUCC41_01590, acsA (JNUCC41_01645), JNUCC41_19855.
  Propanoyl-CoA + Acetyl-CoA <=> 2-Methylacetoacetyl-CoA. Propanoyl-CoA + Acetyl-CoA <=> CoA + 2-Methylacetoacetyl-CoA (R00927, EC 2.3.1.16). Catalysed by acetyl-CoA acyltransferase: JNUCC41_07040, JNUCC41_12615.
  Malonyl-CoA <=> Dodecanoyl-[acyl-carrier protein]. Malonyl-CoA + Acetyl-CoA <=> Dodecanoyl-[acyl-carrier protein] (R11671). Catalysed by 3-oxoacyl-[acyl-carrier protein] reductase: JNUCC41_03550, JNUCC41_16010, fabG (JNUCC41_16815), JNUCC41_17335, JNUCC41_18345, JNUCC41_20535, JNUCC41_20785, JNUCC41_23800; enoyl-[acyl-carrier protein] reductase I: fabI (JNUCC41_15170); [acyl-carrier-protein] S-malonyltransferase: fabD.
  L-Aspartate <=> Oxaloacetate. L-Aspartate + 2-Oxoglutarate <=> Oxaloacetate + L-Glutamate (R00355, EC 2.6.1.1). Catalysed by aspartate aminotransferase: JNUCC41_24890.
  Oxaloacetate <=> Phosphoenolpyruvate. ATP + Oxaloacetate <=> ADP + Phosphoenolpyruvate + CO2 (R00341, EC 4.1.1.49). Catalysed by phosphoenolpyruvate carboxykinase (ATP): pckA (JNUCC41_05940).
  sn-Glycerol 1-phosphate <=> Heptaprenylglyceryl phosphate. sn-Glycerol 1-phosphate + all-trans-Heptaprenyl diphosphate <=> Heptaprenylglyceryl phosphate + Diphosphate (R12699, EC 2.5.1.-). Catalysed by heptaprenylglyceryl phosphate synthase: JNUCC41_11180.
  Heptaprenylglycerol <=> Diacetylheptaprenylglycerol. Heptaprenylglycerol + 2 Acetyl-CoA <=> Diacetylheptaprenylglycerol + 2 CoA (R12701, EC 2.3.1.-). Catalysed by heptaprenylglycerol acetyltransferase: JNUCC41_07475.
  Pyruvate <=> Phosphoenolpyruvate. ATP + Pyruvate <=> ADP + Phosphoenolpyruvate (R00200, EC 2.7.1.40). Catalysed by pyruvate kinase: pyk (JNUCC41_01400).
  Pyruvate <=> Acetyl-CoA. Pyruvate + CoA + NAD+ <=> Acetyl-CoA + CO2 + NADH + H+ (R00209, EC 1.2.1.104). Catalysed by pyruvate dehydrogenase E1 component subunit alpha: pdhA (JNUCC41_14310), pdhA (JNUCC41_16170); pyruvate dehydrogenase E1 component subunit beta: JNUCC41_14315, JNUCC41_16175; dihydrolipoyl dehydrogenase: lpdA; pyruvate dehydrogenase E2 component (dihydrolipoyllysine-residue acetyltransferase): JNUCC41_14320, JNUCC41_16180, JNUCC41_21775.
  Pyruvate <=> Acetyl-CoA. 2 Reduced ferredoxin + Acetyl-CoA + CO2 + 2 H+ <=> 2 Oxidized ferredoxin + Pyruvate + CoA (R01196, EC 1.2.7.11). Catalysed by 2-oxoglutarate/2-oxoacid ferredoxin oxidoreductase subunit alpha: JNUCC41_17390; 2-oxoglutarate/2-oxoacid ferredoxin oxidoreductase subunit beta: JNUCC41_17395.
  Dopamine <=> 3,4-Dihydroxyphenylacetaldehyde. Dopamine + H2O + Oxygen <=> 3,4-Dihydroxyphenylacetaldehyde + Ammonia + Hydrogen peroxide (R04300, EC 1.4.3.21). Catalysed by primary-amine oxidase: JNUCC41_13535.
  L-Tyrosine <=> 3-(4-Hydroxyphenyl)pyruvate. L-Tyrosine + H2O + Oxygen <=> 3-(4-Hydroxyphenyl)pyruvate + Ammonia + Hydrogen peroxide (R00729, EC 1.4.3.2). Catalysed by L-amino-acid oxidase: JNUCC41_20835.
  L-Tyrosine <=> 3-(4-Hydroxyphenyl)pyruvate. L-Tyrosine + 2-Oxoglutarate <=> 3-(4-Hydroxyphenyl)pyruvate + L-Glutamate (R00734, EC 2.6.1.1, 2.6.1.9). Catalysed by aspartate aminotransferase: JNUCC41_24890; histidinol-phosphate aminotransferase: JNUCC41_14335, JNUCC41_25020.
  Dimethylallyl diphosphate <=> tRNA containing 6-isopentenyladenosine. Dimethylallyl diphosphate + tRNA adenine <=> Diphosphate + tRNA containing 6-isopentenyladenosine (R01122, EC 2.5.1.75). Catalysed by tRNA dimethylallyltransferase: miaA (JNUCC41_17580).
  Dimethylallyl diphosphate <=> 1-Hydroxy-2-methyl-2-butenyl 4-diphosphate. Dimethylallyl diphosphate + 2 Oxidized ferredoxin + H2O <=> 1-Hydroxy-2-methyl-2-butenyl 4-diphosphate + 2 Reduced ferredoxin + 2 H+ (R08210, EC 1.17.7.4). Catalysed by 4-hydroxy-3-methylbut-2-en-1-yl diphosphate reductase: JNUCC41_26160.
  L-Valine <=> 3-Methyl-2-oxobutanoic acid. L-Valine + H2O + NAD+ <=> 3-Methyl-2-oxobutanoic acid + Ammonia + NADH + H+ (R01434, EC 1.4.1.9). Catalysed by leucine dehydrogenase: JNUCC41_25685.
  L-Isoleucine <=> (S)-3-Methyl-2-oxopentanoic acid. L-Isoleucine + NAD+ + H2O <=> (S)-3-Methyl-2-oxopentanoic acid + Ammonia + NADH + H+ (R02196, EC 1.4.1.9). Catalysed by leucine dehydrogenase: JNUCC41_25685.
  2-Oxoglutarate <=> Succinyl-CoA. 2 Reduced ferredoxin + Succinyl-CoA + CO2 + 2 H+ <=> 2 Oxidized ferredoxin + 2-Oxoglutarate + CoA (R01197, EC 1.2.7.11, 1.2.7.3). Catalysed by 2-oxoglutarate/2-oxoacid ferredoxin oxidoreductase subunit alpha: JNUCC41_17390; 2-oxoglutarate/2-oxoacid ferredoxin oxidoreductase subunit beta: JNUCC41_17395.
  2-Oxoglutarate <=> Succinyl-CoA. 2-Oxoglutarate + CoA + NAD+ <=> Succinyl-CoA + CO2 + NADH + H+ (R08549, EC 1.2.1.105). Catalysed by 2-oxoglutarate dehydrogenase E1 component: JNUCC41_23690; dihydrolipoyl dehydrogenase: lpdA; 2-oxoglutarate dehydrogenase E2 component (dihydrolipoamide succinyltransferase): odhB (JNUCC41_23685).
  L-Glutamate <=> 2-Oxoglutarate. 2 L-Glutamate + NADP+ <=> L-Glutamine + 2-Oxoglutarate + NADPH + H+ (R00114, EC 1.4.1.13). Catalysed by glutamate synthase (NADPH) large chain: gltB (JNUCC41_05865), JNUCC41_12740; glutamate synthase (NADPH) small chain: gltD (JNUCC41_05860), JNUCC41_10060.
  L-Glutamate <=> L-Glutamyl 5-phosphate. ATP + L-Glutamate <=> ADP + L-Glutamyl 5-phosphate (R00239, EC 2.7.2.11). Catalysed by glutamate 5-kinase: JNUCC41_24620.
  L-Glutamate <=> N-Acetyl-L-glutamate. Acetyl-CoA + L-Glutamate <=> CoA + N-Acetyl-L-glutamate (R00259, EC 2.3.1.1). Catalysed by glutamate N-acetyltransferase / amino-acid N-acetyltransferase: argJ (JNUCC41_14970).
  N-Acetyl-L-glutamate <=> N-Acetyl-L-glutamate 5-phosphate. ATP + N-Acetyl-L-glutamate <=> ADP + N-Acetyl-L-glutamate 5-phosphate (R02649, EC 2.7.2.8). Catalysed by acetylglutamate kinase: argB (JNUCC41_14975).
  L-Glutamate + L-Aspartate 4-semialdehyde <=> 2-Oxoglutarate + L-2,4-Diaminobutanoate (R06977, EC 2.6.1.76). Catalysed by diaminobutyrate-2-oxoglutarate transaminase: JNUCC41_08745.
  Links L-2,4-Diaminobutanoate and 1,3-Diaminopropane. L-2,4-Diaminobutanoate <=> 1,3-Diaminopropane + CO2 (R07650, EC 4.1.1.86). Catalysed by L-2,4-diaminobutyrate decarboxylase: JNUCC41_08740.
  Uroporphyrinogen I <=> Coproporphyrinogen I. Uroporphyrinogen I <=> Coproporphyrinogen I + 4 CO2 (R04972, EC 4.1.1.37). Catalysed by uroporphyrinogen decarboxylase: hemE.
  Coproporphyrinogen III <=> Coproporphyrin III. Coproporphyrinogen III + 3 Oxygen <=> Coproporphyrin III + 3 Hydrogen peroxide (R04178, EC 1.3.3.15). Catalysed by protoporphyrinogen/coproporphyrinogen III oxidase: JNUCC41_10130.
  Heme <=> Heme O. Heme + H2O + trans,trans-Farnesyl diphosphate <=> Heme O + Diphosphate (R07411, EC 2.5.1.141). Catalysed by heme o synthase: JNUCC41_16330.
  Heme O <=> Heme A. Heme O + H2O + 2 Acceptor <=> Heme A + 2 Reduced acceptor (R07412, EC 1.17.99.9). Catalysed by heme a synthase: JNUCC41_16325.
  Heme <=> 5-Oxo-delta-bilirubin. Heme + 5 Reduced acceptor + 4 Oxygen <=> 5-Oxo-delta-bilirubin + Fe2+ + Formaldehyde + 5 Acceptor + 4 H2O (R10468, EC 1.14.99.48). Catalysed by heme oxygenase (staphylobilin-producing): JNUCC41_08770.
  3-Phospho-D-glycerate <=> 3-Phospho-D-glyceroyl phosphate. ATP + 3-Phospho-D-glycerate <=> ADP + 3-Phospho-D-glyceroyl phosphate (R01512, EC 2.7.2.3). Catalysed by phosphoglycerate kinase: JNUCC41_07350.
  3-Phospho-D-glycerate <=> 3-Phosphonooxypyruvate. 3-Phospho-D-glycerate + NAD+ <=> 3-Phosphonooxypyruvate + NADH + H+ (R01513, EC 1.1.1.95). Catalysed by D-3-phosphoglycerate dehydrogenase / 2-oxoglutarate reductase: JNUCC41_03525, JNUCC41_18445, JNUCC41_23000, JNUCC41_24600, JNUCC41_25245.
  L-Serine <=> Pyruvate. L-Serine <=> Pyruvate + Ammonia (R00220, EC 4.3.1.17, 4.3.1.19). Catalysed by L-serine dehydratase: sdaAA (JNUCC41_05305), sdaAB (JNUCC41_05310), sdaAB (JNUCC41_16785), sdaAA (JNUCC41_16790), sdaAB (JNUCC41_21720), sdaAA (JNUCC41_21725); threonine dehydratase: ilvA (JNUCC41_24080).
  L-Serine <=> O-Phospho-L-serine. O-Phospho-L-serine + H2O <=> L-Serine + Orthophosphate (R00582, EC 3.1.3.3). Catalysed by phosphoserine phosphatase: JNUCC41_08450; phosphoserine phosphatase: JNUCC41_12995.
  O-Phospho-L-serine <=> 3-Phosphonooxypyruvate. O-Phospho-L-serine + 2-Oxoglutarate <=> 3-Phosphonooxypyruvate + L-Glutamate (R04173, EC 2.6.1.52). Catalysed by phosphoserine aminotransferase: serC (JNUCC41_14665).
  L-Cystathionine <=> L-Cysteine. L-Cystathionine + H2O <=> L-Cysteine + Ammonia + 2-Oxobutanoate (R01001, EC 4.4.1.1). Catalysed by cystathionine gamma-lyase / homocysteine desulfhydrase: JNUCC41_26475.
  L-Cystathionine <=> L-Homocysteine. L-Cystathionine + H2O <=> L-Homocysteine + Ammonia + Pyruvate (R01286, EC 4.4.1.13). Catalysed by cysteine-S-conjugate beta-lyase: metC (JNUCC41_14435); cysteine-S-conjugate beta-lyase: JNUCC41_06665, JNUCC41_10910.
  L-Homocysteine <=> L-Methionine. 5-Methyltetrahydrofolate + L-Homocysteine <=> Tetrahydrofolate + L-Methionine (R00946, EC 2.1.1.13). Catalysed by 5-methyltetrahydrofolate--homocysteine methyltransferase: metH (JNUCC41_23705); methionine synthase / methylenetetrahydrofolate reductase (NADH): JNUCC41_23710.
  2-(2'-Methylthio)ethylmalic acid <=> 3-(2'-Methylthio)ethylmalic acid (R08620, EC 4.2.1.170). Catalysed by 3-isopropylmalate/(R)-2-methylmalate dehydratase large subunit: leuC.
  2-Oxo-5-methylthiopentanoic acid <=> Homomethionine. 2-Oxo-5-methylthiopentanoic acid + L-Amino acid <=> Homomethionine + 2-Oxo acid (R08622, EC 2.6.1.-). Catalysed by branched-chain amino acid aminotransferase: JNUCC41_22655.
  L-Homocysteine <=> L-Methionine. 5-Methyltetrahydropteroyltri-L-glutamate + L-Homocysteine <=> Tetrahydropteroyltri-L-glutamate + L-Methionine (R04405, EC 2.1.1.14). Catalysed by 5-methyltetrahydropteroyltriglutamate--homocysteine methyltransferase: metE (JNUCC41_12775).
  D-Glycerate <=> 2-Phospho-D-glycerate. D-Glycerate + ATP <=> 2-Phospho-D-glycerate + ADP (R08572, EC 2.7.1.165). Catalysed by glycerate 2-kinase: JNUCC41_22115.
  2-Phospho-D-glycerate <=> Phosphoenolpyruvate. 2-Phospho-D-glycerate <=> Phosphoenolpyruvate + H2O (R00658, EC 4.2.1.11). Catalysed by enolase 1/2/3: eno (JNUCC41_07335).
  2-Phospho-D-glycerate <=> 3-Phospho-D-glycerate (R01518, EC 5.4.2.11, 5.4.2.12). Catalysed by 2,3-bisphosphoglycerate-dependent phosphoglycerate mutase: JNUCC41_03790, JNUCC41_17465; 2,3-bisphosphoglycerate-independent phosphoglycerate mutase: JNUCC41_07340.
  Ammonia <=> L-Glutamine. L-Glutamine + H2O <=> L-Glutamate + Ammonia (R00256, EC 3.5.1.2, 6.3.5.5). Catalysed by glutaminase: glsA (JNUCC41_12915), JNUCC41_13430; carbamoyl-phosphate synthase large subunit: JNUCC41_14990, carB; carbamoyl-phosphate synthase small subunit: JNUCC41_14985, carA; phosphoribosylformylglycinamidine synthase subunit PurQ / glutaminase: purQ (JNUCC41_11125).
  L-Proline <=> (S)-1-Pyrroline-5-carboxylate. L-Proline + NAD+ <=> (S)-1-Pyrroline-5-carboxylate + NADH + H+ (R01248, EC 1.5.1.2). Catalysed by pyrroline-5-carboxylate reductase: proC (JNUCC41_10795), proC (JNUCC41_13620), proC (JNUCC41_25525).
  L-Proline <=> (S)-1-Pyrroline-5-carboxylate. L-Proline + NADP+ <=> (S)-1-Pyrroline-5-carboxylate + NADPH + H+ (R01251, EC 1.5.1.2). Catalysed by pyrroline-5-carboxylate reductase: proC.
  L-Proline <=> (S)-1-Pyrroline-5-carboxylate. L-Proline + Quinone <=> (S)-1-Pyrroline-5-carboxylate + Hydroquinone (R01253, EC 1.5.5.2). Catalysed by proline dehydrogenase: JNUCC41_04530, JNUCC41_06280, JNUCC41_07055.
  ATP + Glycerol <=> ADP + sn-Glycerol 3-phosphate (R00847, EC 2.7.1.30). Catalysed by glycerol kinase: glpK (JNUCC41_06320), glpK (JNUCC41_14385).
  Links D-Glyceraldehyde and D-Glycerate. D-Glyceraldehyde + NAD+ + H2O <=> D-Glycerate + NADH + H+ (R01752, EC 1.2.1.3). Catalysed by aldehyde dehydrogenase (NAD+): JNUCC41_13525, JNUCC41_14060, JNUCC41_15595, JNUCC41_22885.
  CDP-diacylglycerol <=> Phosphatidylserine. CDP-diacylglycerol + L-Serine <=> CMP + Phosphatidylserine (R01800, EC 2.7.8.8). Catalysed by CDP-diacylglycerol---serine O-phosphatidyltransferase: pssA (JNUCC41_26450).
  Phosphatidylserine <=> Phosphatidylethanolamine. Phosphatidylserine <=> Phosphatidylethanolamine + CO2 (R02055, EC 4.1.1.65). Catalysed by phosphatidylserine decarboxylase: JNUCC41_26445.
  Phosphatidate <=> CDP-diacylglycerol. CTP + Phosphatidate <=> Diphosphate + CDP-diacylglycerol (R01799, EC 2.7.7.41). Catalysed by phosphatidate cytidylyltransferase: JNUCC41_17155.
  Phosphatidate <=> 1-Acyl-sn-glycerol 3-phosphate. Phosphatidate + CoA <=> 1-Acyl-sn-glycerol 3-phosphate + Acyl-CoA (R02241, EC 2.3.1.51). Catalysed by 1-acyl-sn-glycerol-3-phosphate acyltransferase: JNUCC41_25145.
  1,2-Diacyl-sn-glycerol <=> Phosphatidate. ATP + 1,2-Diacyl-sn-glycerol <=> ADP + Phosphatidate (R02240, EC 2.7.1.107). Catalysed by diacylglycerol kinase (ATP): JNUCC41_11235.
  Phosphatidylethanolamine <=> Phosphatidyl-N-methylethanolamine. S-Adenosyl-L-methionine + Phosphatidylethanolamine <=> S-Adenosyl-L-homocysteine + Phosphatidyl-N-methylethanolamine (R02056, EC 2.1.1.17). Catalysed by phosphatidylethanolamine/phosphatidyl-N-methylethanolamine N-methyltransferase: JNUCC41_05445.
  Phosphatidyl-N-methylethanolamine <=> Phosphatidyl-N-dimethylethanolamine. S-Adenosyl-L-methionine + Phosphatidyl-N-methylethanolamine <=> S-Adenosyl-L-homocysteine + Phosphatidyl-N-dimethylethanolamine (R03424, EC 2.1.1.71). Catalysed by phosphatidylethanolamine/phosphatidyl-N-methylethanolamine N-methyltransferase: JNUCC41_05445.
  Phosphatidyl-N-dimethylethanolamine <=> Phosphatidylcholine. S-Adenosyl-L-methionine + Phosphatidyl-N-dimethylethanolamine <=> S-Adenosyl-L-homocysteine + Phosphatidylcholine (R01320, EC 2.1.1.71). Catalysed by phosphatidylethanolamine/phosphatidyl-N-methylethanolamine N-methyltransferase: JNUCC41_05445.
  ADP <=> ATP. ATP + NDP <=> ADP + Nucleoside triphosphate (R00331, EC 2.7.4.6). Catalysed by nucleoside-diphosphate kinase: ndk (JNUCC41_25045).
  L-Ornithine <=> L-Glutamate 5-semialdehyde. L-Ornithine + 2-Oxoglutarate <=> L-Glutamate 5-semialdehyde + L-Glutamate (R00667, EC 2.6.1.13). Catalysed by ornithine--oxo-acid transaminase: JNUCC41_02435.
  L-Glutamate 5-semialdehyde <=> L-Glutamyl 5-phosphate. L-Glutamate 5-semialdehyde + Orthophosphate + NADP+ <=> L-Glutamyl 5-phosphate + NADPH + H+ (R03313, EC 1.2.1.41). Catalysed by glutamate-5-semialdehyde dehydrogenase: JNUCC41_24615.
  N-Acetyl-L-glutamate 5-semialdehyde <=> N-Acetyl-L-glutamate 5-phosphate. N-Acetyl-L-glutamate 5-semialdehyde + Orthophosphate + NADP+ <=> N-Acetyl-L-glutamate 5-phosphate + NADPH + H+ (R03443, EC 1.2.1.38). Catalysed by N-acetyl-gamma-glutamyl-phosphate reductase: JNUCC41_14965.
